# Cardiolipin Biosynthesis CL(18:1(9Z)/18:2(9Z,12Z)/22:5(4Z,7Z,10Z,13Z,16Z)/22:5(7Z,10Z,13Z,16Z,19Z)) (SMP0079318, PW080334)

Organism: Bos taurus
Category: Metabolic

## Description
Cardiolipin (CL) is an important component of the inner mitochondrial membrane where it constitutes about 20% of the total lipid composition. It is essential for the optimal function of numerous enzymes that are involved in mitochondrial energy metabolism. (Wikipedia) Cardiolipin biosynthesis occurs mainly in the mitochondria, but there also exists an alternative synthesis route for CDP-diacylglycerol that takes place in the endoplasmic reticulum. This second route may supplement this pathway. All membrane-localized enzymes are coloured dark green in the image. First, dihydroxyacetone phosphate (or glycerone phosphate) from glycolysis is used by the cytosolic enzyme glycerol-3-phosphate dehydrogenase [NAD(+)] to synthesize sn-glycerol 3-phosphate. Second, the mitochondrial outer membrane enzyme glycerol-3-phosphate acyltransferase esterifies an acyl-group to the sn-1 position of sn-glycerol 3-phosphate to form 1-acyl-sn-glycerol 3-phosphate (lysophosphatidic acid or LPA). Third, the enzyme 1-acyl-sn-glycerol-3-phosphate acyltransferase converts LPA into phosphatidic acid (PA or 1,2-diacyl-sn-glycerol 3-phosphate) by esterifying an acyl-group to the sn-2 position of the glycerol backbone. PA is then transferred to the inner mitochondrial membrane to continue cardiolipin synthesis. Fourth, magnesium-dependent phosphatidate cytidylyltransferase catalyzes the conversion of PA into CDP-diacylglycerol. Fifth, CDP-diacylglycerol--glycerol-3-phosphate 3-phosphatidyltransferase synthesizes phosphatidylglycerophosphate (PGP). Sixth, phosphatidylglycerophosphatase and protein-tyrosine phosphatase dephosphorylates PGP to form phosphatidylglycerol (PG). Last, cardiolipin synthase catalyzes the synthesis of cardiolipin by transferring a phosphatidyl group from a second CDP-diacylglycerol to PG. It requires a divalent metal cation cofactor.

## Reactions and transport
1. NADH + Dihydroxyacetone phosphate + Hydrogen Ion => NAD + Glycerol 3-phosphate; enzyme: Glycerol-3-phosphate dehydrogenase [NAD(+)], cytoplasmic (GPD1)
2. Oleoyl-CoA + Glycerol 3-phosphate => Coenzyme A + LPA(18:1(9Z)/0:0); enzyme: Dihydroxyacetone phosphate acyltransferase (GNPAT)
3. Linoleoyl-CoA + LPA(18:1(9Z)/0:0) => Coenzyme A + PA(18:1(9Z)/18:2(9Z,12Z)); enzyme: 1-acyl-sn-glycerol-3-phosphate acyltransferase delta (AGPAT4)
4. Transport: PA(18:1(9Z)/18:2(9Z,12Z)) [Mitochondrial Outer Membrane] => PA(18:1(9Z)/18:2(9Z,12Z)) [Mitochondrial Inner Membrane]
5. Cytidine triphosphate + PA(18:1(9Z)/18:2(9Z,12Z)) => CDP-DG(18:1(9Z)/18:2(9Z,12Z)) + Pyrophosphate; enzyme: Phosphatidate cytidylyltransferase 2 (CDS2); EC 2.7.7.41
6. CDP-DG(18:1(9Z)/18:2(9Z,12Z)) + Glycerol 3-phosphate => Cytidine monophosphate + PGP(18:1(9Z)/18:2(9Z,12Z)); enzyme: CDP-diacylglycerol--glycerol-3-phosphate 3-phosphatidyltransferase, mitochondrial (PGS1); EC 2.7.8.5
7. Water + PGP(18:1(9Z)/18:2(9Z,12Z)) => PG(18:1(9Z)/18:2(9Z,12Z)) + Phosphate; enzyme: Protein tyrosine phosphatase, mitochondrial 1 (PTPMT1)
8. PG(18:1(9Z)/18:2(9Z,12Z)) + CDP-DG(22:5(4Z,7Z,10Z,13Z,16Z)/22:5(7Z,10Z,13Z,16Z,19Z)) => CL(18:1(9Z)/18:2(9Z,12Z)/22:5(4Z,7Z,10Z,13Z,16Z)/22:5(7Z,10Z,13Z,16Z,19Z)) + Cytidine monophosphate; enzyme: CRLS1 protein (CRLS1)

## Linked pathways
Glycolysis via Dihydroxyacetone phosphate

## Proteins
Glycerol-3-phosphate dehydrogenase [NAD(+)], cytoplasmic (GPD1, Q5EA88); Phosphatidate cytidylyltransferase 2 (CDS2, A0JNC1); Dihydroxyacetone phosphate acyltransferase (GNPAT, A4IF87); CDP-diacylglycerol--glycerol-3-phosphate 3-phosphatidyltransferase, mitochondrial (PGS1, Q2KJ28); CRLS1 protein (CRLS1, A5PJS7); Protein tyrosine phosphatase, mitochondrial 1 (PTPMT1, Q2NKZ7); 1-acyl-sn-glycerol-3-phosphate acyltransferase delta (AGPAT4, Q5E9R2)

## Metabolites
CDP-DG(18:1(9Z)/18:2(9Z,12Z)); CDP-DG(22:5(4Z,7Z,10Z,13Z,16Z)/22:5(7Z,10Z,13Z,16Z,19Z)); CL(18:1(9Z)/18:2(9Z,12Z)/22:5(4Z,7Z,10Z,13Z,16Z)/22:5(7Z,10Z,13Z,16Z,19Z)); Coenzyme A; Cytidine monophosphate; Cytidine triphosphate; Dihydroxyacetone phosphate; Glycerol 3-phosphate; Hydrogen Ion; LPA(18:1(9Z)/0:0); Linoleoyl-CoA; NAD; NADH; Oleoyl-CoA; PA(18:1(9Z)/18:2(9Z,12Z)); PG(18:1(9Z)/18:2(9Z,12Z)); PGP(18:1(9Z)/18:2(9Z,12Z)); Phosphate; Pyrophosphate; Water